Homologous recombination - Pseudomonas sp. 31-12
KEGG pathway pssz03440
Organism: Pseudomonas sp. 31-12 (Prokaryotes > Bacteria > other Gammaproteobacteria > Pseudomonas)
The steps and any description are KEGG's general ones. This genome's genes are matched to them by orthology.
Only part of this genome's gene assignments is listed here.
Class: Genetic Information Processing > Replication and repair

[Genes]
  pnp (DJ564_05035): polyribonucleotide nucleotidyltransferase [K00962; EC 2.7.7.8]
  DJ564_01340: DNA polymerase I [K02335; EC 2.7.7.7]
  recA (DJ564_07070): recombination protein RecA [K03553]
  DJ564_01060: DNA replication/repair protein RecF [K03629]
  recJ (DJ564_06440): single-stranded-DNA-specific exonuclease [K07462; EC 3.1.-.-]
